Peptidoglycan biosynthesis in Limosilactobacillus reuteri
Subsystem of Lactobacillus reuteri strain MD IIE-43 (Tjmoutinho/Lactobacillus), a genome-scale metabolic model of Limosilactobacillus reuteri. It holds 7 reactions and 4 genes.
The model file names no subsystems; reactions are grouped by the subsystem or pathway that their identifiers have in BiGG, VMH, KEGG or MetaCyc, so a group may be only a fragment of its pathway.

1. UDP-N-acetylmuramoyl-L-alanyl-D-glutamate:L-lysine gamma-ligase (ADP-forming), EC 6.3.2.7
   ATP + L-Lysine + UDP-N-acetylmuramoyl-L-alanyl-D-glutamate ⇌ ADP + Phosphate + H+ + UDP-N-acetylmuramoyl-L-alanyl-D-glutamyl-L-lysine  (cytosol)
   Genes: 1598_._283_._peg_._1658

2. Undecaprenyl-diphosphate phosphohydrolase, EC 3.6.1.27
   H2O + Bactoprenyl diphosphate → Phosphate + 2 H+ + Undecaprenylphosphate  (cytosol)

3. UDPMurAc(oyl-L-Ala-D-gamma-Glu-L-Lys-D-Ala-D-Ala):undecaprenyl-phosphate phospho-N-acetylmuramoyl-pentapeptide-transferase, EC 2.7.8.13
   Undecaprenylphosphate + UDPMurAc(oyl-L-Ala-D-gamma-Glu-L-Lys-D-Ala-D-Ala) ⇌ UMP + MurAc(oyl-L-Ala-D-gamma-Glu-L-Lys-D-Ala-D-Ala)-diphospho- undecaprenol  (cytosol)
   Genes: 1598_._283_._peg_._368

4. UDP-N-acetylmuramoyl-L-alanyl-gamma-D-glutamyl-meso-2,6-diaminopimeloyl-D-alanyl-D-alanine:undecaprenyl-phosphate phospho-N-acetylmuramoyl-pentapeptide-transferase, EC 2.7.8.13
   Undecaprenylphosphate + UDP-N-acetylmuramoyl-L-alanyl-D-glutamyl-6-carboxy-L-lysyl-D-alanyl- D-alanine ⇌ UMP + Undecaprenyl-diphospho-N-acetylmuramoyl-L-alanyl-D-glutamyl-meso-2-6-diaminopimeloyl-D-alanyl-D-alanine  (cytosol)
   Genes: 1598_._283_._peg_._368

5. UDP-N-acetyl-D-glucosamine:undecaprenyl-diphospho-N-acetylmuramoyl-L-alanyl-gamma-D-glutamyl-meso-2,6-diaminopimeloyl-D-alanyl-D-alanine 4-beta-N-acetylglucosaminlytransferase, EC 2.4.1.227
   UDP-N-acetylglucosamine + Undecaprenyl-diphospho-N-acetylmuramoyl-L-alanyl-D-glutamyl-meso-2-6-diaminopimeloyl-D-alanyl-D-alanine ⇌ UDP + Undecaprenyl-diphospho-N-acetylmuramoyl--N-acetylglucosamine-L-ala-D-glu-meso-2-6-diaminopimeloyl-D-ala-D-ala  (cytosol)
   Genes: 1598_._283_._peg_._366

6. UDP-N-acetyl-D-glucosamine:N-acetyl-alpha-D-muramyl(oyl-L-Ala-gamma-D-Glu-L-Lys-D-Ala-D-Ala)-diphosphoundecaprenol 4-beta-N-acetylglucosaminlytransferase, EC 2.4.1.227
   UDP-N-acetylglucosamine + MurAc(oyl-L-Ala-D-gamma-Glu-L-Lys-D-Ala-D-Ala)-diphospho- undecaprenol ⇌ UDP + Undecaprenyl-diphospho-N-acetylmuramoyl-(N-acetylglucosamine)-L-alanyl-gamma-D-glutamyl-L-lysyl-D-alanyl-D-alanine  (cytosol)
   Genes: 1598_._283_._peg_._366

7. Undecaprenyl-diphospho-N-acetylmuramoyl-(N-acetylglucosamine)-L-alanyl-gamma-D-glutamyl-L-lysyl-D-alanyl-D-alanine:ammonia ligase (ADP-forming), EC 6.3.5.-
   ATP + NH3 + Undecaprenyl-diphospho-N-acetylmuramoyl-(N-acetylglucosamine)-L-alanyl-gamma-D-glutamyl-L-lysyl-D-alanyl-D-alanine → ADP + Phosphate + H+ + Undecaprenyl-diphospho-N-acetylmuramoyl-(N-acetylglucosamine)-L-alanyl-D-isoglutaminyl-L-lysyl-D-alanyl-D-alanine  (cytosol)
   Genes: 1598_._283_._peg_._1666

Genes: 1598_._283_._peg_._366, 1598_._283_._peg_._368, 1598_._283_._peg_._1658, 1598_._283_._peg_._1666